Generated by homology with MetaCyc database (JunGeng/Microbiota-D3): Calvin-Benson-Bassham cycle
Organism: Streptococcus thermophilus JIM 8232
7 reactions and 6 genes.

1. fructose-bisphosphate aldolase;fructose-1,6-bisphosphate aldolase;D-fructose-1,6-bisphosphate D-glyceraldehyde-3-phosphate-lyase (glycerone-phosphate-forming);fructose bisphosphate aldolase;D-fructose 1,6-bisphosphate aldolase, EC 4.1.2.13
   beta-D-fructose 1,6-bisphosphate ⇌ glycerone phosphate + D-glyceraldehyde 3-phosphate  (system)
   Genes: WP_014608782.1

2. triose phosphate isomerase;D-glyceraldehyde-3-phosphate aldose-ketose-isomerase;triosephosphate isomerase;triose-phosphate isomerase, EC 5.3.1.1
   D-glyceraldehyde 3-phosphate ⇌ glycerone phosphate  (system)
   Genes: tpiA

3. transketolase;D-fructose 6-phosphate:D-glyceraldehyde-3-phosphate glycolaldehydetransferase, EC 2.2.1.1
   D-erythrose 4-phosphate + D-xylulose 5-phosphate ⇌ beta-D-fructofuranose 6-phosphate + D-glyceraldehyde 3-phosphate  (system)
   Genes: WP_011680734.1

4. transketolase;sedoheptulose-7-phosphate:D-glyceraldehyde-3-phosphate glycoaldehyde transferase, EC 2.2.1.1
   Sedoheptulose7-phosphate + D-glyceraldehyde 3-phosphate ⇌ ribose-5-phosphate + D-xylulose 5-phosphate  (system)
   Genes: WP_011680734.1

5. ribose-5-phosphate isomerase;ribose-5-phosphate isomerase A;ribose 5-phosphate isomerase, EC 5.3.1.6
   ribose-5-phosphate ⇌ D-ribulose 5-phosphate  (system)
   Genes: rpiA

6. ribulose-phosphate 3-epimerase;ribulose phosphate 3-epimerase;pentose-5-phosphate 3-epimerase, EC 5.1.3.1
   D-ribulose 5-phosphate ⇌ D-xylulose 5-phosphate  (system)
   Genes: rpe

7. phosphoglycerate kinase;3-phosphoglycerate kinase, EC 2.7.2.3
   ATP + 3-phospho-D-glycerate ⇌ ADP + 3-phospho-D-glyceroyl-phosphate  (system)
   Genes: WP_011681644.1